Pathway: Glycolysis / Gluconeogenesis - Stutzerimonas stutzeri A1501
KEGG pathway psa00010
Organism: Stutzerimonas stutzeri A1501 (Prokaryotes > Bacteria > other Gammaproteobacteria > Stutzerimonas)
Derived from the reference map by orthology, which does not show that the pathway is active here.
Class: Metabolism > Carbohydrate metabolism

## Glycolysis (Embden-Meyerhof pathway), glucose => pyruvate (module M00001, complete in this genome)
Step 1: alpha-D-Glucose => alpha-D-Glucose 6-phosphate. ATP + alpha-D-Glucose <=> ADP + alpha-D-Glucose 6-phosphate (R01786, EC 2.7.1.2). Catalysed by glucokinase: glk-1 (PST_2443), glk-2 (PST_3499).
Step 2: alpha-D-Glucose 6-phosphate <=> D-Fructose 6-phosphate (R13199, EC 5.3.1.9). Catalysed by glucose-6-phosphate isomerase: pgi-2 (PST_3299).
Step 3: D-Fructose 6-phosphate => D-Fructose 1,6-bisphosphate. ATP + D-Fructose 6-phosphate <=> ADP + D-Fructose 1,6-bisphosphate (R00756, EC 2.7.1.11). Catalysed by 6-phosphofructokinase 2: PST_2404.
Step 4: D-Fructose 1,6-bisphosphate <=> Glycerone phosphate + D-Glyceraldehyde 3-phosphate (R01068, EC 4.1.2.13). Catalysed by fructose-bisphosphate aldolase, class II: fda (PST_3916).
Step 5: Glycerone phosphate <=> D-Glyceraldehyde 3-phosphate. D-Glyceraldehyde 3-phosphate <=> Glycerone phosphate (R01015, EC 5.3.1.1). Catalysed by triosephosphate isomerase (TIM): tpiA (PST_3316).
Step 6: D-Glyceraldehyde 3-phosphate <=> 3-Phospho-D-glyceroyl phosphate. D-Glyceraldehyde 3-phosphate + Orthophosphate + NAD+ <=> 3-Phospho-D-glyceroyl phosphate + NADH + H+ (R01061, EC 1.2.1.12). Catalysed by glyceraldehyde 3-phosphate dehydrogenase (phosphorylating): PST_0491, gap-2 (PST_2656).
Step 7: 3-Phospho-D-glyceroyl phosphate <=> 3-Phospho-D-glycerate. ATP + 3-Phospho-D-glycerate <=> ADP + 3-Phospho-D-glyceroyl phosphate (R01512, EC 2.7.2.3). Catalysed by phosphoglycerate kinase: pgk (PST_3918).
Step 8: 3-Phospho-D-glycerate <=> 2-Phospho-D-glycerate. 2-Phospho-D-glycerate <=> 3-Phospho-D-glycerate (R01518, EC 5.4.2.12). Catalysed by 2,3-bisphosphoglycerate-independent phosphoglycerate mutase: gpmA (PST_4080).
Step 9: 2-Phospho-D-glycerate <=> Phosphoenolpyruvate. 2-Phospho-D-glycerate <=> Phosphoenolpyruvate + H2O (R00658, EC 4.2.1.11). Catalysed by enolase 1/2/3: eno (PST_1557).
Step 10: Phosphoenolpyruvate => Pyruvate. ATP + Pyruvate <=> ADP + Phosphoenolpyruvate (R00200, EC 2.7.1.40). Catalysed by pyruvate kinase: pykA (PST_1150), pykF (PST_3118), PST_3406.

## Gluconeogenesis, oxaloacetate => fructose-6P (module M00003, complete in this genome)
Step 1: Oxaloacetate => Phosphoenolpyruvate. ATP + Oxaloacetate <=> ADP + Phosphoenolpyruvate + CO2 (R00341, EC 4.1.1.49). Catalysed by phosphoenolpyruvate carboxykinase (ATP): pckA (PST_0293).
Step 2: Phosphoenolpyruvate <=> 2-Phospho-D-glycerate. Reaction R00658 (eno), as in step 9 of module M00001.
Step 3: 2-Phospho-D-glycerate <=> 3-Phospho-D-glycerate. Reaction R01518 (gpmA), as in step 8 of module M00001.
Step 4: 3-Phospho-D-glycerate <=> 3-Phospho-D-glyceroyl phosphate. Reaction R01512 (pgk), as in step 7 of module M00001.
Step 5: 3-Phospho-D-glyceroyl phosphate <=> D-Glyceraldehyde 3-phosphate. Reaction R01061 (PST_0491, gap-2), as in step 6 of module M00001.
Step 6: D-Glyceraldehyde 3-phosphate <=> Glycerone phosphate. Reaction R01015 (tpiA), as in step 5 of module M00001.
Step 7: Glycerone phosphate + D-Glyceraldehyde 3-phosphate <=> D-Fructose 1,6-bisphosphate. Reaction R01068 (fda), as in step 4 of module M00001.
Step 8: D-Fructose 1,6-bisphosphate => D-Fructose 6-phosphate. D-Fructose 1,6-bisphosphate + H2O <=> D-Fructose 6-phosphate + Orthophosphate (R00762, EC 3.1.3.11). Catalysed by fructose-1,6-bisphosphatase I: fbp (PST_0324).

## Pyruvate oxidation, pyruvate => acetyl-CoA (module M00307, complete in this genome)
Step 1: Pyruvate + Thiamin diphosphate => 2-(alpha-Hydroxyethyl)thiamine diphosphate. Pyruvate + Thiamin diphosphate <=> 2-(alpha-Hydroxyethyl)thiamine diphosphate + CO2 (R00014, EC 1.2.4.1). Catalysed by pyruvate dehydrogenase E1 component: aceE (PST_3852).
Step 2: 2-(alpha-Hydroxyethyl)thiamine diphosphate + Enzyme N6-(lipoyl)lysine <=> [Dihydrolipoyllysine-residue acetyltransferase] S-acetyldihydrolipoyllysine + Thiamin diphosphate (R03270, EC 1.2.4.1). Catalysed by pyruvate dehydrogenase E1 component: aceE.
Step 3: [Dihydrolipoyllysine-residue acetyltransferase] S-acetyldihydrolipoyllysine <=> Acetyl-CoA + Enzyme N6-(dihydrolipoyl)lysine. Acetyl-CoA + Enzyme N6-(dihydrolipoyl)lysine <=> CoA + [Dihydrolipoyllysine-residue acetyltransferase] S-acetyldihydrolipoyllysine (R02569, EC 2.3.1.12). Catalysed by pyruvate dehydrogenase E2 component (dihydrolipoyllysine-residue acetyltransferase): aceF (PST_3853).
  Alternative to steps 1-3: Pyruvate => Acetyl-CoA. Pyruvate + CoA + NAD+ <=> Acetyl-CoA + CO2 + NADH + H+ (R00209, EC 1.2.1.104). Catalysed by pyruvate dehydrogenase E1 component: aceE; dihydrolipoyl dehydrogenase: lpdG (PST_1877); pyruvate dehydrogenase E2 component (dihydrolipoyllysine-residue acetyltransferase): aceF.
Step 4: Enzyme N6-(dihydrolipoyl)lysine <=> Enzyme N6-(lipoyl)lysine. Enzyme N6-(dihydrolipoyl)lysine + NAD+ <=> Enzyme N6-(lipoyl)lysine + NADH + H+ (R07618, EC 1.8.1.4). Catalysed by dihydrolipoyl dehydrogenase: lpdG.

## Further reactions
  beta-D-Glucose => beta-D-Glucose 6-phosphate. ATP + beta-D-Glucose <=> ADP + beta-D-Glucose 6-phosphate (R01600, EC 2.7.1.2). Catalysed by glucokinase: glk-1, glk-2.
  alpha-D-Glucose 6-phosphate <=> beta-D-Glucose 6-phosphate (R02739, EC 5.1.3.15, 5.3.1.9). Catalysed by glucose-6-phosphate 1-epimerase: PST_4107; glucose-6-phosphate isomerase: pgi-2.
  alpha-D-Glucose 6-phosphate <=> beta-D-Fructose 6-phosphate (R02740, EC 5.3.1.9). Catalysed by glucose-6-phosphate isomerase: pgi-2.
  D-Glyceraldehyde 3-phosphate => 3-Phospho-D-glycerate. D-Glyceraldehyde 3-phosphate + NADP+ + H2O <=> 3-Phospho-D-glycerate + NADPH + H+ (R01058, EC 1.2.1.9). Catalysed by glyceraldehyde-3-phosphate dehydrogenase (NADP+): PST_3494.
  Pyruvate <=> Phosphoenolpyruvate. ATP + Pyruvate + H2O <=> AMP + Phosphoenolpyruvate + Orthophosphate (R00199, EC 2.7.9.2). Catalysed by pyruvate, water dikinase: ppsA (PST_2039).
  Acetate => Acetyl-CoA. ATP + Acetate + CoA <=> AMP + Diphosphate + Acetyl-CoA (R00235, EC 6.2.1.1). Catalysed by acetyl-CoA synthetase: acsA (PST_1723).
  Acetaldehyde <=> Acetate. Acetaldehyde + NAD+ + H2O <=> Acetate + NADH + H+ (R00710, EC 1.2.1.3). Catalysed by alcohol / (R,R)-butanediol / aldehyde dehydrogenase: PST_3803.
  Acetaldehyde <=> Acetate. Acetaldehyde + NADP+ + H2O <=> Acetate + NADPH + H+ (R00711, EC 1.2.1.-). Catalysed by aldehyde dehydrogenase: PST_2071, PST_3679.
  Ethanol <=> Acetaldehyde. Ethanol + NADP+ <=> Acetaldehyde + NADPH + H+ (R00746, EC 1.1.1.2). Catalysed by alcohol dehydrogenase (NADP+): PST_3017.
  Ethanol <=> Acetaldehyde. Ethanol + NAD+ <=> Acetaldehyde + NADH + H+ (R00754, EC 1.1.1.1). Catalysed by S-(hydroxymethyl)glutathione dehydrogenase / alcohol dehydrogenase: adhC (PST_1563); alcohol dehydrogenase, propanol-preferring: adhA (PST_4153); alcohol / (R,R)-butanediol / aldehyde dehydrogenase: PST_3803.
  D-Glucose 1-phosphate <=> alpha-D-Glucose 6-phosphate (R00959, EC 5.4.2.2). Catalysed by phosphoglucomutase: pgm (PST_4152); phosphomannomutase / phosphoglucomutase: PST_0470.
  Ethanol <=> Acetaldehyde. Ethanol + 2 Ferricytochrome c <=> 2 Ferrocytochrome c + Acetaldehyde + 2 H+ (R05198, EC 1.1.2.8). Catalysed by alcohol dehydrogenase (cytochrome c): PST_2265, PST_2270.

## Modules complete in this genome
  Glycolysis, core module involving three-carbon compounds (M00002)
  Gluconeogenesis, oxaloacetate => fructose-6P (M00003)
  Glycolysis (Embden-Meyerhof pathway), glucose => pyruvate (M00001)
  Pyruvate oxidation, pyruvate => acetyl-CoA (M00307)
